The Consensus Genome-Scale Metabolic Model of Kluyveromyces marxianus (LabFisUFV/KmarxianusEthanol): Glycerolipid metabolism
Organism: Kluyveromyces marxianus
3 reactions and 6 genes.

1. acyl-CoA:sn-glycerol-3-phosphate 1-O-acyltransferase, EC 2.3.1.15
   acyl-CoA + glycerol 3-phosphate → 1-acyl-sn-glycerol 3-phosphate + coenzyme A  (cytoplasm)
   Genes: COBRAProtein383 or COBRAProtein806

2. acyl-CoA:1-acyl-sn-glycerol-3-phosphate 2-O-acyltransferase, EC 2.3.1.51
   1-acyl-sn-glycerol 3-phosphate + acyl-CoA → coenzyme A + phosphatidate  (cytoplasm)
   Genes: COBRAProtein50 or COBRAProtein832 or COBRAProtein891

3. acyl-CoA:1,2-diacyl-sn-glycerol O-acyltransferase, EC 2.3.1.20
   1,2-diacyl-sn-glycerol + acyl-CoA → coenzyme A + triglyceride  (cytoplasm)
   Genes: COBRAProtein229

Genes: COBRAProtein383, COBRAProtein806, COBRAProtein50, COBRAProtein832, COBRAProtein891, COBRAProtein229